MAGs_co_1157 (ParkinsonLab/ChickenGIT_modeling): uracil degradation I (reductive)
Organism: an organism or community that the file does not name
3 reactions and 1 gene.

- NADP + Hydrouracil <=> H+ + NADPH + Uracil in the cytosol. 5,6-Dihydrouracil:NADP+ oxidoreductase (EC 1.3.1.2), encoded by MAGs_co_1157_fna21_12203_13534. KEGG R00978; MetaNetX MNXR97814.
- NADP + Dihydrothymine <=> H+ + NADPH + Thymine in the cytosol. 5,6-Dihydrothymine:NADP+ oxidoreductase (EC 1.3.1.2), encoded by MAGs_co_1157_fna21_12203_13534. MetaNetX MNXR97815.
- H+ + NADPH + 5-FU <=> NADP + 5-Fluorodihydrouracil in the cytosol. 5,6-dihydro-5-fluorouracil:NADP+ 5-oxidoreductase (EC 1.3.1.2), encoded by MAGs_co_1157_fna21_12203_13534. KEGG R08226; MetaNetX MNXR95070.